A KEGG organism pathway
Organism: Thermus thermophilus SG0.5JP17-16 (Prokaryotes > Bacteria > Deinococcota > Thermus) (part 1 of 2)
Genes are placed on KEGG's reference pathway by orthology. The organism may not use every step.

## Reaction sequence 1
Step 1: D-Fructose 6-phosphate + D-Glyceraldehyde 3-phosphate <=> D-Erythrose 4-phosphate + D-Xylulose 5-phosphate (R01067, EC 2.2.1.1). Catalysed by transketolase: Ththe16_0277.
Step 2: D-Erythrose 4-phosphate + D-Fructose 6-phosphate <=> Sedoheptulose 7-phosphate + D-Glyceraldehyde 3-phosphate. Sedoheptulose 7-phosphate + D-Glyceraldehyde 3-phosphate <=> D-Erythrose 4-phosphate + D-Fructose 6-phosphate (R08575, EC 2.2.1.2). Catalysed by transaldolase: Ththe16_1077.
Step 3: Sedoheptulose 7-phosphate + D-Glyceraldehyde 3-phosphate <=> D-Ribose 5-phosphate + D-Xylulose 5-phosphate (R01641, EC 2.2.1.1). Catalysed by transketolase: Ththe16_0277.
Step 4: D-Xylulose 5-phosphate <=> D-Ribulose 5-phosphate. D-Ribulose 5-phosphate <=> D-Xylulose 5-phosphate (R01529, EC 5.1.3.1). Catalysed by ribulose-phosphate 3-epimerase: Ththe16_0279.
Step 5: D-Ribulose 5-phosphate <=> D-Ribose 5-phosphate. D-Ribose 5-phosphate <=> D-Ribulose 5-phosphate (R01056, EC 5.3.1.6). Catalysed by ribose 5-phosphate isomerase A: Ththe16_1310.

## Reaction sequence 2
Step 1: Phosphoenolpyruvate + CO2 <=> Oxaloacetate. Orthophosphate + Oxaloacetate <=> H2O + Phosphoenolpyruvate + CO2 (R00345, EC 4.1.1.31). Catalysed by phosphoenolpyruvate carboxylase: Ththe16_0631.
Step 2: Oxaloacetate <=> (S)-Malate. (S)-Malate + NAD+ <=> Oxaloacetate + NADH + H+ (R00342, EC 1.1.1.37). Catalysed by malate dehydrogenase: Ththe16_0535.

## Reaction sequence 3 (genes listed for only part of it)
Step 1: Acetyl-CoA <=> Pyruvate. 2 Reduced ferredoxin + Acetyl-CoA + CO2 + 2 H+ <=> 2 Oxidized ferredoxin + Pyruvate + CoA (R01196, EC 1.2.7.11). Catalysed by 2-oxoglutarate/2-oxoacid ferredoxin oxidoreductase subunit alpha: Ththe16_1954; 2-oxoglutarate/2-oxoacid ferredoxin oxidoreductase subunit beta: Ththe16_1955.
Step 2: Pyruvate <=> Phosphoenolpyruvate. ATP + Pyruvate + H2O <=> AMP + Phosphoenolpyruvate + Orthophosphate (R00199, EC 2.7.9.2). Catalysed by pyruvate, water dikinase: Ththe16_1519.
Step 3: Phosphoenolpyruvate <=> Oxaloacetate. Reaction R00345 (Ththe16_0631), as in step 1 of reaction sequence 2.
Step 4: Oxaloacetate <=> (S)-Malate. Reaction R00342 (Ththe16_0535), as in step 2 of reaction sequence 2.
Step 5: (S)-Malate <=> Fumarate. (S)-Malate <=> Fumarate + H2O (R01082, EC 4.2.1.2). Catalysed by fumarate hydratase, class II: Ththe16_0558.
Step 6: Fumarate <=> Succinate. Quinone + Succinate <=> Hydroquinone + Fumarate (R02164, EC 1.3.5.1). Catalysed by succinate dehydrogenase flavoprotein subunit: Ththe16_1466; succinate dehydrogenase iron-sulfur subunit: Ththe16_1465; succinate dehydrogenase cytochrome b subunit: Ththe16_1468; succinate dehydrogenase membrane anchor subunit: Ththe16_1467.
Step 7: Succinate <=> Succinyl-CoA. ATP + Succinate + CoA <=> ADP + Orthophosphate + Succinyl-CoA (R00405, EC 6.2.1.5). Catalysed by succinyl-CoA synthetase alpha subunit: Ththe16_0536; succinyl-CoA synthetase beta subunit: Ththe16_0537.
Step 8: Succinyl-CoA <=> 2-Oxoglutarate. 2 Reduced ferredoxin + Succinyl-CoA + CO2 + 2 H+ <=> 2 Oxidized ferredoxin + 2-Oxoglutarate + CoA (R01197, EC 1.2.7.11, 1.2.7.3). Catalysed by 2-oxoglutarate/2-oxoacid ferredoxin oxidoreductase subunit alpha: Ththe16_1954; 2-oxoglutarate/2-oxoacid ferredoxin oxidoreductase subunit beta: Ththe16_1955.
Step 9: 2-Oxoglutarate <=> Isocitrate. Isocitrate + NADP+ <=> 2-Oxoglutarate + CO2 + NADPH + H+ (R00267, EC 1.1.1.42). Catalysed by isocitrate dehydrogenase: Ththe16_1556.
Step 10: Isocitrate <=> cis-Aconitate. Isocitrate <=> cis-Aconitate + H2O (R01900, EC 4.2.1.3). Catalysed by aconitate hydratase A / 2-methylisocitrate dehydratase: Ththe16_0737.
Step 11: cis-Aconitate <=> Citrate. Citrate <=> cis-Aconitate + H2O (R01325, EC 4.2.1.3). Catalysed by aconitate hydratase A / 2-methylisocitrate dehydratase: Ththe16_0737.
Step 12: Citrate <=> (3S)-Citryl-CoA. Reaction R01322. No gene is listed for this step.
Step 13: (3S)-Citryl-CoA <=> Oxaloacetate + Acetyl-CoA. Reaction R00354. No gene is listed for this step.

## Reaction sequence 4 (genes listed for only part of it)
Step 1: CO2 + D-Ribulose 1,5-bisphosphate <=> 3-Phospho-D-glycerate. Reaction R00024. No gene is listed for this step.
Step 2: 3-Phospho-D-glycerate <=> 3-Phospho-D-glyceroyl phosphate. ATP + 3-Phospho-D-glycerate <=> ADP + 3-Phospho-D-glyceroyl phosphate (R01512, EC 2.7.2.3). Catalysed by phosphoglycerate kinase: Ththe16_0909.
Step 3: 3-Phospho-D-glyceroyl phosphate <=> D-Glyceraldehyde 3-phosphate. D-Glyceraldehyde 3-phosphate + Orthophosphate + NAD+ <=> 3-Phospho-D-glyceroyl phosphate + NADH + H+ (R01061, EC 1.2.1.12). Catalysed by glyceraldehyde 3-phosphate dehydrogenase (phosphorylating): Ththe16_0908.
Step 4: D-Glyceraldehyde 3-phosphate <=> Glycerone phosphate (R01015, EC 5.3.1.1). Catalysed by triosephosphate isomerase (TIM): Ththe16_0938.
Step 5: D-Glyceraldehyde 3-phosphate + Glycerone phosphate <=> D-Fructose 1,6-bisphosphate. D-Fructose 1,6-bisphosphate <=> Glycerone phosphate + D-Glyceraldehyde 3-phosphate (R01068, EC 4.1.2.13). Catalysed by fructose 1,6-bisphosphate aldolase/phosphatase: Ththe16_0998; fructose-bisphosphate aldolase, class II: Ththe16_1790.
Step 6: D-Fructose 1,6-bisphosphate <=> D-Fructose 6-phosphate. D-Fructose 1,6-bisphosphate + H2O <=> D-Fructose 6-phosphate + Orthophosphate (R00762, EC 3.1.3.11). Catalysed by fructose 1,6-bisphosphate aldolase/phosphatase: Ththe16_0998; fructose-1,6-bisphosphatase II: Ththe16_1457.
Step 7: D-Fructose 6-phosphate + D-Glyceraldehyde 3-phosphate <=> D-Erythrose 4-phosphate + D-Xylulose 5-phosphate. Reaction R01067 (Ththe16_0277), as in step 1 of reaction sequence 1.
Step 8: D-Erythrose 4-phosphate + Glycerone phosphate <=> Sedoheptulose 1,7-bisphosphate. Sedoheptulose 1,7-bisphosphate <=> Glycerone phosphate + D-Erythrose 4-phosphate (R01829, EC 4.1.2.13). Catalysed by fructose-bisphosphate aldolase, class II: Ththe16_1790.
Step 9: From the product of step 7: D-Erythrose 4-phosphate + D-Fructose 6-phosphate <=> Sedoheptulose 7-phosphate + D-Glyceraldehyde 3-phosphate. Reaction R08575 (Ththe16_1077), as in step 2 of reaction sequence 1.
Step 10: From the product of step 8: Sedoheptulose 1,7-bisphosphate <=> Sedoheptulose 7-phosphate. Reaction R01845. No gene is listed for this step.
Step 11: Sedoheptulose 7-phosphate + D-Glyceraldehyde 3-phosphate <=> D-Ribose 5-phosphate + D-Xylulose 5-phosphate. Reaction R01641 (Ththe16_0277), as in step 3 of reaction sequence 1.
Step 12: D-Ribose 5-phosphate <=> D-Ribulose 5-phosphate. Reaction R01056 (Ththe16_1310), as in step 5 of reaction sequence 1.
Step 13: From the product of step 11: D-Xylulose 5-phosphate <=> D-Ribulose 5-phosphate. Reaction R01529 (Ththe16_0279), as in step 4 of reaction sequence 1.
Step 14: D-Ribulose 5-phosphate <=> D-Ribulose 1,5-bisphosphate. Reaction R01523. No gene is listed for this step.

## Reaction sequence 5 (genes listed for only part of it)
Step 1: Phenylacetic acid <=> Phenylacetyl-CoA. ATP + Phenylacetic acid + CoA <=> AMP + Diphosphate + Phenylacetyl-CoA (R02539, EC 6.2.1.30). Catalysed by phenylacetate-CoA ligase: Ththe16_0964.
Step 2: Phenylacetyl-CoA <=> 2-(1,2-Epoxy-1,2-dihydrophenyl)acetyl-CoA. Phenylacetyl-CoA + Oxygen + NADPH + H+ <=> 2-(1,2-Epoxy-1,2-dihydrophenyl)acetyl-CoA + H2O + NADP+ (R09838, EC 1.14.13.149). Catalysed by ring-1,2-phenylacetyl-CoA epoxidase subunit PaaA: Ththe16_0990; ring-1,2-phenylacetyl-CoA epoxidase subunit PaaB: Ththe16_0989; ring-1,2-phenylacetyl-CoA epoxidase subunit PaaC: Ththe16_0988; ring-1,2-phenylacetyl-CoA epoxidase subunit PaaD: Ththe16_0987.
Step 3: 2-(1,2-Epoxy-1,2-dihydrophenyl)acetyl-CoA <=> 2-Oxepin-2(3H)-ylideneacetyl-CoA (R09837, EC 5.3.3.18). Catalysed by 2-(1,2-epoxy-1,2-dihydrophenyl)acetyl-CoA isomerase: Ththe16_0095.
Step 4: 2-Oxepin-2(3H)-ylideneacetyl-CoA <=> 3-Oxo-5,6-dehydrosuberyl-CoA semialdehyde. 2-Oxepin-2(3H)-ylideneacetyl-CoA + H2O <=> 3-Oxo-5,6-dehydrosuberyl-CoA semialdehyde (R09836, EC 3.3.2.12). Catalysed by oxepin-CoA hydrolase / 3-oxo-5,6-dehydrosuberyl-CoA semialdehyde dehydrogenase: Ththe16_0986.
Step 5: 3-Oxo-5,6-dehydrosuberyl-CoA semialdehyde <=> 3-Oxo-5,6-dehydrosuberyl-CoA. 3-Oxo-5,6-dehydrosuberyl-CoA semialdehyde + NADP+ + H2O <=> 3-Oxo-5,6-dehydrosuberyl-CoA + NADPH + H+ (R09820, EC 1.2.1.91). Catalysed by oxepin-CoA hydrolase / 3-oxo-5,6-dehydrosuberyl-CoA semialdehyde dehydrogenase: Ththe16_0986.
Step 6: 3-Oxo-5,6-dehydrosuberyl-CoA <=> 5-Carboxy-2-pentenoyl-CoA. 3-Oxo-5,6-dehydrosuberyl-CoA + CoA <=> 5-Carboxy-2-pentenoyl-CoA + Acetyl-CoA (R09839, EC 2.3.1.223). Catalysed by 2-(1,2-epoxy-1,2-dihydrophenyl)acetyl-CoA isomerase: Ththe16_0095.
Step 7: 5-Carboxy-2-pentenoyl-CoA <=> (3S)-3-Hydroxyadipyl-CoA. Reaction R06942. No gene is listed for this step.
Step 8: (3S)-3-Hydroxyadipyl-CoA <=> 3-Oxoadipyl-CoA. (3S)-3-Hydroxyadipyl-CoA + NAD+ <=> 3-Oxoadipyl-CoA + NADH + H+ (R06941, EC 1.1.1.157). Catalysed by 3-hydroxybutyryl-CoA dehydrogenase: Ththe16_1276.
Step 9: 3-Oxoadipyl-CoA <=> Succinyl-CoA. Succinyl-CoA + Acetyl-CoA <=> CoA + 3-Oxoadipyl-CoA (R00829, EC 2.3.1.16). Catalysed by acetyl-CoA acyltransferase: Ththe16_0691, Ththe16_0892.

## Reaction sequence 6 (genes listed for only part of it)
Step 1: Glycine <=> L-Serine. 5,10-Methylenetetrahydrofolate + Glycine + H2O <=> Tetrahydrofolate + L-Serine (R00945, EC 2.1.2.1). Catalysed by glycine hydroxymethyltransferase: Ththe16_1545.
Step 2: L-Serine <=> Hydroxypyruvate. L-Serine + Glyoxylate <=> Hydroxypyruvate + Glycine (R00588, EC 2.6.1.45). Catalysed by alanine-glyoxylate transaminase / serine-glyoxylate transaminase / serine-pyruvate transaminase: Ththe16_0216.
Step 3: Hydroxypyruvate <=> D-Glycerate. D-Glycerate + NAD+ <=> Hydroxypyruvate + NADH + H+ (R01388, EC 1.1.1.26). Catalysed by glyoxylate reductase: Ththe16_0788.
Step 4: D-Glycerate <=> 2-Phospho-D-glycerate. D-Glycerate + ATP <=> 2-Phospho-D-glycerate + ADP (R08572, EC 2.7.1.165). Catalysed by glycerate 2-kinase: Ththe16_0500.
Step 5: 2-Phospho-D-glycerate <=> Phosphoenolpyruvate. 2-Phospho-D-glycerate <=> Phosphoenolpyruvate + H2O (R00658, EC 4.2.1.11). Catalysed by enolase 1/2/3: Ththe16_0003.
Step 6: Phosphoenolpyruvate <=> Oxaloacetate. Reaction R00345 (Ththe16_0631), as in step 1 of reaction sequence 2.
Step 7: Oxaloacetate <=> (S)-Malate. Reaction R00342 (Ththe16_0535), as in step 2 of reaction sequence 2.
Step 8: (S)-Malate <=> L-Malyl-CoA. Reaction R01256. No gene is listed for this step.
Step 9: L-Malyl-CoA <=> Glyoxylate. Reaction R00473. No gene is listed for this step.
Step 10: Glyoxylate <=> Glycine. Reaction R00588 (Ththe16_0216), as in step 2 of reaction sequence 6.

## Reaction sequence 7 (genes listed for only part of it)
Step 1: beta-D-Glucose 6-phosphate <=> D-Glucono-1,5-lactone 6-phosphate. Reaction R02736 or R10907. No gene is listed for this step.
Step 2: D-Glucono-1,5-lactone 6-phosphate <=> 6-Phospho-D-gluconate. Reaction R02035. No gene is listed for this step.
Step 3: 6-Phospho-D-gluconate <=> D-Ribulose 5-phosphate. Reaction R01528 or R10221. No gene is listed for this step.
Step 4: D-Ribulose 5-phosphate <=> D-Xylulose 5-phosphate. Reaction R01529 (Ththe16_0279), as in step 4 of reaction sequence 1.
Step 5: From the product of step 3: D-Ribulose 5-phosphate <=> D-Ribose 5-phosphate. Reaction R01056 (Ththe16_1310), as in step 5 of reaction sequence 1.
Step 6: D-Ribose 5-phosphate + D-Xylulose 5-phosphate <=> Sedoheptulose 7-phosphate + D-Glyceraldehyde 3-phosphate. Reaction R01641 (Ththe16_0277), as in step 3 of reaction sequence 1.
Step 7: Sedoheptulose 7-phosphate + D-Glyceraldehyde 3-phosphate <=> D-Erythrose 4-phosphate + D-Fructose 6-phosphate. Reaction R08575 (Ththe16_1077), as in step 2 of reaction sequence 1.
Step 8: D-Erythrose 4-phosphate + D-Xylulose 5-phosphate <=> D-Fructose 6-phosphate + D-Glyceraldehyde 3-phosphate. Reaction R01067 (Ththe16_0277), as in step 1 of reaction sequence 1.
Step 9: D-Fructose 6-phosphate <=> alpha-D-Glucose 6-phosphate. alpha-D-Glucose 6-phosphate <=> D-Fructose 6-phosphate (R13199, EC 5.3.1.9). Catalysed by glucose-6-phosphate isomerase: Ththe16_0108.
Step 10: alpha-D-Glucose 6-phosphate <=> beta-D-Glucose 6-phosphate (R02739, EC 5.3.1.9). Catalysed by glucose-6-phosphate isomerase: Ththe16_0108.

## Reaction sequence 8 (genes listed for only part of it)
Step 1: Nitrate <=> Nitrite. Nitrite + Acceptor + H2O <=> Nitrate + Reduced acceptor (R00798, EC 1.7.99.-). Catalysed by nitrate reductase / nitrite oxidoreductase, alpha subunit: Ththe16_2208; nitrate reductase / nitrite oxidoreductase, beta subunit: Ththe16_2207; nitrate reductase gamma subunit: Ththe16_2205.
Step 2: Nitrite <=> Nitric oxide. Nitric oxide + H2O + Ferricytochrome c <=> Nitrite + Ferrocytochrome c + H+ (R00783, EC 1.7.2.1). Catalysed by nitrite reductase (NO-forming) / hydroxylamine reductase: Ththe16_2228. Alternatively: Nitric oxide + H2O + Oxidized azurin <=> Nitrite + Reduced azurin + H+ (R00785, EC 1.7.2.1). Catalysed by nitrite reductase (NO-forming) / hydroxylamine reductase: Ththe16_2228.
Step 3: Nitric oxide <=> Nitrous oxide. 2 Nitric oxide + 2 Ferrocytochrome c + 2 H+ <=> Nitrous oxide + 2 Ferricytochrome c + H2O (R00294, EC 1.7.2.5). Catalysed by nitric oxide reductase subunit C: Ththe16_2231; nitric oxide reductase subunit B: Ththe16_2230.
Step 4: Nitrous oxide <=> Nitrogen. Reaction R02804. No gene is listed for this step.

## Reaction sequence 9 (genes listed for only part of it)
Step 1: D-Gluconic acid <=> 2-Dehydro-3-deoxy-D-gluconate. Reaction R01538. No gene is listed for this step.
Step 2: 2-Dehydro-3-deoxy-D-gluconate <=> 2-Dehydro-3-deoxy-6-phospho-D-gluconate. ATP + 2-Dehydro-3-deoxy-D-gluconate <=> ADP + 2-Dehydro-3-deoxy-6-phospho-D-gluconate (R01541, EC 2.7.1.45). Catalysed by 2-dehydro-3-deoxygluconokinase: Ththe16_2288.
Step 3: 2-Dehydro-3-deoxy-6-phospho-D-gluconate <=> D-Glyceraldehyde 3-phosphate + Pyruvate (R05605, EC 4.1.2.14). Catalysed by 2-dehydro-3-deoxyphosphogluconate aldolase / (4S)-4-hydroxy-2-oxoglutarate aldolase: Ththe16_2295.
Step 4: D-Glyceraldehyde 3-phosphate <=> 3-Phospho-D-glyceroyl phosphate. Reaction R01061 (Ththe16_0908), as in step 3 of reaction sequence 4.
Step 5: 3-Phospho-D-glyceroyl phosphate <=> 3-Phospho-D-glycerate. Reaction R01512 (Ththe16_0909), as in step 2 of reaction sequence 4.

## Reaction sequence 10 (genes listed for only part of it)
Step 1: 3,4-Dihydroxyphenylacetate <=> 2-Hydroxy-5-carboxymethylmuconate semialdehyde. Reaction R03303. No gene is listed for this step.
Step 2: 2-Hydroxy-5-carboxymethylmuconate semialdehyde <=> 5-Carboxymethyl-2-hydroxymuconate. 2-Hydroxy-5-carboxymethylmuconate semialdehyde + NAD+ + H2O <=> 5-Carboxymethyl-2-hydroxymuconate + NADH + H+ (R04418, EC 1.2.1.60). Catalysed by 5-carboxymethyl-2-hydroxymuconic-semialdehyde dehydrogenase: Ththe16_0955.
Step 3: 5-Carboxymethyl-2-hydroxymuconate <=> 5-Carboxy-2-oxohept-3-enedioate. Reaction R04379. No gene is listed for this step.
Step 4: 5-Carboxy-2-oxohept-3-enedioate <=> 2-Hydroxyhepta-2,4-dienedioate. 5-Carboxy-2-oxohept-3-enedioate <=> 2-Hydroxyhepta-2,4-dienedioate + CO2 (R04380, EC 4.1.1.68). Catalysed by 5-oxopent-3-ene-1,2,5-tricarboxylate decarboxylase / 2-hydroxyhepta-2,4-diene-1,7-dioate isomerase: Ththe16_0954.
Step 5: 2-Hydroxyhepta-2,4-dienedioate <=> 2-Oxohept-3-enedioate. 2-Oxohept-3-enedioate <=> 2-Hydroxyhepta-2,4-dienedioate (R04134, EC 5.3.3.-). Catalysed by 5-oxopent-3-ene-1,2,5-tricarboxylate decarboxylase / 2-hydroxyhepta-2,4-diene-1,7-dioate isomerase: Ththe16_0954.

## Further reactions
* Acetyl-CoA <=> Malonyl-CoA. ATP + Acetyl-CoA + HCO3- <=> ADP + Orthophosphate + Malonyl-CoA (R00742, EC 6.4.1.2). Catalysed by acetyl-CoA carboxylase, biotin carboxylase subunit: Ththe16_1132; acetyl-CoA carboxylase carboxyl transferase subunit alpha: Ththe16_1784; acetyl-CoA carboxylase carboxyl transferase subunit beta: Ththe16_1785; acetyl-CoA carboxylase biotin carboxyl carrier protein: Ththe16_1133.
* (S)-Methylmalonyl-CoA <=> (R)-Methylmalonyl-CoA. (R)-Methylmalonyl-CoA <=> (S)-Methylmalonyl-CoA (R02765, EC 5.1.99.1). Catalysed by methylmalonyl-CoA/ethylmalonyl-CoA epimerase: Ththe16_0391.
* (R)-Methylmalonyl-CoA <=> Succinyl-CoA (R00833, EC 5.4.99.2). Catalysed by methylmalonyl-CoA mutase, N-terminal domain: Ththe16_1051, Ththe16_1261; methylmalonyl-CoA mutase, C-terminal domain: Ththe16_1050.
* (S)-3-Hydroxybutanoyl-CoA <=> Acetoacetyl-CoA. (S)-3-Hydroxybutanoyl-CoA + NAD+ <=> Acetoacetyl-CoA + NADH + H+ (R01975, EC 1.1.1.35). Catalysed by 3-hydroxyacyl-CoA dehydrogenase: Ththe16_0891.
* Acetoacetyl-CoA <=> Acetyl-CoA. 2 Acetyl-CoA <=> CoA + Acetoacetyl-CoA (R00238, EC 2.3.1.16, 2.3.1.9). Catalysed by acetyl-CoA C-acetyltransferase: Ththe16_0559; acetyl-CoA acyltransferase: Ththe16_0691, Ththe16_0892.
* Catechol <=> 2-Hydroxymuconate semialdehyde. Catechol + Oxygen <=> 2-Hydroxymuconate semialdehyde (R00816, EC 1.13.11.2). Catalysed by catechol 2,3-dioxygenase: Ththe16_0806.
* 4-Methylcatechol <=> 2-Hydroxy-5-methyl-cis,cis-muconic semialdehyde. 4-Methylcatechol + Oxygen <=> 2-Hydroxy-5-methyl-cis,cis-muconic semialdehyde (R05295, EC 1.13.11.2). Catalysed by catechol 2,3-dioxygenase: Ththe16_0806.
* 2-Oxoglutarate + Acetyl-CoA <=> (R)-2-Hydroxybutane-1,2,4-tricarboxylate. Acetyl-CoA + H2O + 2-Oxoglutarate <=> (R)-2-Hydroxybutane-1,2,4-tricarboxylate + CoA (R00271, EC 2.3.3.14). Catalysed by homocitrate synthase: Ththe16_1914.
* (R)-2-Hydroxybutane-1,2,4-tricarboxylate <=> (Z)-But-1-ene-1,2,4-tricarboxylate. (R)-2-Hydroxybutane-1,2,4-tricarboxylate <=> (Z)-But-1-ene-1,2,4-tricarboxylate + H2O (R03444, EC 4.2.1.114). Catalysed by methanogen homoaconitase large subunit: Ththe16_1911; methanogen homoaconitase small subunit: Ththe16_1910.
* (Z)-But-1-ene-1,2,4-tricarboxylate <=> Homoisocitrate. Homoisocitrate <=> (Z)-But-1-ene-1,2,4-tricarboxylate + H2O (R04371, EC 4.2.1.114). Catalysed by methanogen homoaconitase large subunit: Ththe16_1911; methanogen homoaconitase small subunit: Ththe16_1910.
* (R)-2-Hydroxybutane-1,2,4-tricarboxylate <=> Homoisocitrate (R09720, EC 4.2.1.114). Catalysed by methanogen homoaconitase large subunit: Ththe16_1911; methanogen homoaconitase small subunit: Ththe16_1910.
* Homoisocitrate <=> 2-Oxoadipate. Homoisocitrate + NAD+ <=> 2-Oxoadipate + CO2 + NADH + H+ (R01934, EC 1.1.1.87). Catalysed by homoisocitrate dehydrogenase: Ththe16_1388.
* (R)-(Homo)2-citrate <=> cis-(Homo)2-aconitate. (R)-(Homo)2-citrate <=> cis-(Homo)2-aconitate + H2O (R10392, EC 4.2.1.114). Catalysed by methanogen homoaconitase large subunit: Ththe16_1911; methanogen homoaconitase small subunit: Ththe16_1910.
* cis-(Homo)2-aconitate <=> (-)-threo-Iso(homo)2-citrate. cis-(Homo)2-aconitate + H2O <=> (-)-threo-Iso(homo)2-citrate (R10393, EC 4.2.1.114). Catalysed by methanogen homoaconitase large subunit: Ththe16_1911; methanogen homoaconitase small subunit: Ththe16_1910.
* (R)-(Homo)2-citrate <=> (-)-threo-Iso(homo)2-citrate (R10391, EC 4.2.1.114). Catalysed by methanogen homoaconitase large subunit: Ththe16_1911; methanogen homoaconitase small subunit: Ththe16_1910.
* (R)-(Homo)3-citrate <=> cis-(Homo)3-aconitate. (R)-(Homo)3-citrate <=> cis-(Homo)3-aconitate + H2O (R10395, EC 4.2.1.114). Catalysed by methanogen homoaconitase large subunit: Ththe16_1911; methanogen homoaconitase small subunit: Ththe16_1910.
* cis-(Homo)3-aconitate <=> (-)-threo-Iso(homo)3-citrate. cis-(Homo)3-aconitate + H2O <=> (-)-threo-Iso(homo)3-citrate (R10396, EC 4.2.1.114). Catalysed by methanogen homoaconitase large subunit: Ththe16_1911; methanogen homoaconitase small subunit: Ththe16_1910.
* (R)-(Homo)3-citrate <=> (-)-threo-Iso(homo)3-citrate (R10394, EC 4.2.1.114). Catalysed by methanogen homoaconitase large subunit: Ththe16_1911; methanogen homoaconitase small subunit: Ththe16_1910.
* (R)-3-Hydroxybutanoyl-CoA <=> Crotonoyl-CoA. (R)-3-Hydroxybutanoyl-CoA <=> Crotonoyl-CoA + H2O (R03027, EC 4.2.1.55). Catalysed by 3-hydroxybutyryl-CoA dehydratase: Ththe16_0700.
* (2S)-Ethylmalonyl-CoA <=> (2R)-Ethylmalonyl-CoA (R09979, EC 5.1.99.1). Catalysed by methylmalonyl-CoA/ethylmalonyl-CoA epimerase: Ththe16_0391.
* Oxaloacetate + Acetyl-CoA <=> Citrate. Citrate + CoA <=> Acetyl-CoA + H2O + Oxaloacetate (R00351, EC 2.3.3.5). Catalysed by 2-methylcitrate synthase: Ththe16_1354.
* Isocitrate <=> Oxalosuccinate. Isocitrate + NADP+ <=> Oxalosuccinate + NADPH + H+ (R01899, EC 1.1.1.42). Catalysed by isocitrate dehydrogenase: Ththe16_1556.
* Oxalosuccinate <=> 2-Oxoglutarate. Oxalosuccinate <=> 2-Oxoglutarate + CO2 (R00268, EC 1.1.1.42). Catalysed by isocitrate dehydrogenase: Ththe16_1556.
* 2-Oxoglutarate <=> L-Glutamate. L-Glutamate + NADP+ + H2O <=> 2-Oxoglutarate + Ammonia + NADPH + H+ (R00248, EC 1.4.1.13, 1.4.1.3). Catalysed by glutamate dehydrogenase (NAD(P)+): Ththe16_1594, Ththe16_1595; glutamate synthase (NADPH) large chain: Ththe16_1480.
* 5-Oxopentanoate <=> Glutarate. 5-Oxopentanoate + NAD+ + H2O <=> Glutarate + NADH + H+ (R02401, EC 1.2.1.20). Catalysed by succinate-semialdehyde dehydrogenase / glutarate-semialdehyde dehydrogenase: Ththe16_1013.
* Glutaryl-CoA <=> Crotonoyl-CoA. Glutaryl-CoA + Electron-transferring flavoprotein <=> Crotonoyl-CoA + Reduced electron-transferring flavoprotein + CO2 (R02488, EC 1.3.8.6). Catalysed by glutaryl-CoA dehydrogenase: Ththe16_0794.
* trans-Cinnamate <=> cis-3-(3-Carboxyethenyl)-3,5-cyclohexadiene-1,2-diol. trans-Cinnamate + Oxygen + NADH + H+ <=> cis-3-(3-Carboxyethenyl)-3,5-cyclohexadiene-1,2-diol + NAD+ (R06783, EC 1.14.12.19). Catalysed by 3-phenylpropionate/trans-cinnamate dioxygenase ferredoxin component: Ththe16_1858.
* Acetate <=> Acetyl-CoA. ATP + Acetate + CoA <=> AMP + Diphosphate + Acetyl-CoA (R00235, EC 6.2.1.1). Catalysed by acetyl-CoA synthetase: Ththe16_1263, Ththe16_1264, Ththe16_1297.
* Formate + Tetrahydrofolate <=> 10-Formyltetrahydrofolate. Tetrahydrofolate + Formate + ATP <=> ADP + Orthophosphate + 10-Formyltetrahydrofolate (R00943, EC 6.3.4.3). Catalysed by formate--tetrahydrofolate ligase: Ththe16_0105.
* 10-Formyltetrahydrofolate <=> 5,10-Methenyltetrahydrofolate. 5,10-Methenyltetrahydrofolate + H2O <=> 10-Formyltetrahydrofolate + H+ (R01655, EC 3.5.4.9). Catalysed by methylenetetrahydrofolate dehydrogenase (NADP+) / methenyltetrahydrofolate cyclohydrolase: Ththe16_1129.
* 5,10-Methenyltetrahydrofolate <=> 5,10-Methylenetetrahydrofolate. 5,10-Methylenetetrahydrofolate + NADP+ <=> 5,10-Methenyltetrahydrofolate + NADPH (R01220, EC 1.5.1.5). Catalysed by methylenetetrahydrofolate dehydrogenase (NADP+) / methenyltetrahydrofolate cyclohydrolase: Ththe16_1129.
* 5,10-Methylenetetrahydrofolate <=> 5-Methyltetrahydrofolate. 5-Methyltetrahydrofolate + NAD+ <=> 5,10-Methylenetetrahydrofolate + NADH + H+ (R07168, EC 1.5.1.54). Catalysed by methylenetetrahydrofolate reductase (NADH): Ththe16_0050.
* Cadaverine <=> 5-Aminopentanal. Cadaverine + 2-Oxoglutarate <=> 5-Aminopentanal + L-Glutamate (R12214, EC 2.6.1.82). Catalysed by putrescine aminotransferase: Ththe16_0912.
* (2R)-O-Phospho-3-sulfolactate <=> (2R)-3-Sulfolactate. (2R)-O-Phospho-3-sulfolactate + H2O <=> (2R)-3-Sulfolactate + Orthophosphate (R05789, EC 3.1.3.71). Catalysed by 2-phosphosulfolactate phosphatase: Ththe16_1449.

Name of this pathway: Microbial metabolism in diverse environments - Thermus thermophilus SG0.5JP17-16
KEGG pathway tts01120
Class: Pathway map
